AGORA2 Pseudomonas aeruginosa DK2: Arginine and proline metabolism
Organism: Pseudomonas aeruginosa DK2
50 reactions and 91 genes.
Reactions are grouped by the subsystem they have in other AGORA2 strains.

reaction | equation | compartment | EC | gene rule | PMID
4HPROI: trans-4-Hydroxy-L-proline 2-epimerase | trans-4-hydroxy-L-proline <-> cis-4-Hydroxy-D-proline | cytoplasm | 5.1.1.8 | PADK2_RS19270 | -
4HPROOX: cis-4-Hydroxy-D-proline:oxygen oxidoreductase (deaminating) | cis-4-Hydroxy-D-proline + O2 -> 1-Pyrroline-4-hydroxy-2-carboxylate + Hydrogen peroxide + H+ | cytoplasm | 1.4.3.3 | WP_003117443.1 or PADK2_RS19275 | -
1P4H2CBXLAH: 1-Pyrroline-4-hydroxy-2-carboxylate aminohydrolase (decyclizing) | 1-Pyrroline-4-hydroxy-2-carboxylate + H2O + H+ <-> 2,5-Dioxopentanoate + Ammonium | cytoplasm | 3.5.4.22 | PADK2_RS19345 or PADK2_RS04115 | -
5DOAN: 5-deoxyadenosine nuclosidase | 5-Deoxyadenosine + H2O -> 5-deoxyribose + Adenine | cytoplasm | - | - | -
ACOTA: acetylornithine transaminase | N(2)-acetyl-L-ornithine + 2-Oxoglutarate <-> 2-acetamido-5-oxopentanoate + L-glutamate | cytoplasm | 2.6.1.11 | 1093787.3.670_7.peg | -
GLU5K: glutamate 5-kinase | ATP + L-glutamate -> ADP + L-Glutamate 5-phosphate | cytoplasm | 2.7.2.11 | 1093787.3.4909.peg | -
G5SDr: Glutamate-5-semialdehyde dehydrogenase, reversible | L-Glutamate 5-phosphate + H+ + NADPH <-> L-Glutamate 5-semialdehyde + NADP+ + phosphate | cytoplasm | 1.2.1.41 | 1093787.3.886.peg | -
ORNOAAT: L-Ornithine:2-oxo-acid aminotransferase | 2-Oxocarboxylate + Ornithine <-> L-Glutamate 5-semialdehyde + H+ + L-2-Amino acid | cytoplasm | - | WP_003092403.1 | -
ORNAT: L-ornithine:2-oxoglutarate aminotransferase | 2-Oxoglutarate + Ornithine <-> 3,4-Dihydro-2H-Pyrrole-2-carboxylate + L-glutamate + H2O + H+ | cytoplasm | - | WP_003092403.1 | -
ORNTAC: ornithine transacetylase | N(2)-acetyl-L-ornithine + L-glutamate <-> N-acetyl-L-glutamate(2-) + Ornithine | cytoplasm | 2.3.1.35 | 1093787.3.5584_17.peg or 1093787.3.5800_17.peg | -
ACGK: acetylglutamate kinase | N-acetyl-L-glutamate(2-) + ATP -> N-acetyl-L-gamma-glutamyl phosphate(3-) + ADP | cytoplasm | 2.7.2.8 | 1093787.3.4654_19_1.peg | -
ARGAMDTR: L-Arginine:glycine amidinotransferase | 4-Aminobutanoate + L-arginine <-> 4-Guanidinobutanoate + Ornithine | cytoplasm | - | WP_003090868.1 or PADK2_RS10530 | -
4GBTAH: 4-Guanidinobutanoate amidinohydrolase | 4-Guanidinobutanoate + H2O <-> 4-Aminobutanoate + Urea | cytoplasm | - | PADK2_RS02215 or WP_003084657.1 | -
UREA: urease | H2O + 2 H+ + Urea -> CO2 + 2 Ammonium | cytoplasm | 3.5.1.5 | (PADK2_RS25820 and PADK2_RS25805 and PADK2_RS25815) or ((WP_014834146.1 or PADK2_RS25940) and (WP_003095530.1 or PADK2_RS25945) and PADK2_RS25800 and (PADK2_RS25935 or WP_003116119.1)) or PADK2_RS01470 | -
ORNCD: ornithine cyclodeaminase | Ornithine -> Ammonium + L-proline | cytoplasm | 4.3.1.12 | 1093787.3.5268.peg | -
P5CRyr: L-ProlineNADP+ 5-oxidoreductase | NADP+ + L-proline <-> 1-Pyrroline-5-carboxylate + 2 H+ + NADPH | cytoplasm | 1.5.1.2 | PADK2_RS01995 or WP_003084546.1 | -
PRO1x: L-ProlineNAD+ 5-Oxidoreductase | NAD+ + L-proline -> 1-Pyrroline-5-carboxylate + 2 H+ + NADH | cytoplasm | 1.5.1.2, 1.5.99.8 | WP_003084546.1 or PADK2_RS01995 | -
PROD2: Proline Dehydrogenase | FAD + L-proline -> 1-Pyrroline-5-carboxylate + FADH2 + H+ | cytoplasm | 1.5.-.-, 1.5.99.8 | PADK2_RS21720 | -
PROLR: proline racemase | L-proline <-> D-proline | cytoplasm | 5.1.1.4 | PADK2_RS19270 | -
ORNTA: ornithine transaminase | 2-Oxoglutarate + Ornithine -> L-Glutamate 5-semialdehyde + L-glutamate | cytoplasm | 2.6.1.13 | WP_003092403.1 | -
ADMDC: Adenosylmethionine Decarboxylase | S-Adenosyl-L-methionine + H+ -> S-Adenosylmethioninamine + CO2 | cytoplasm | 4.1.1.50 | PADK2_RS03220 or PADK2_RS25330 | -
ALPHNH: allophanate hydrolase | Allophanate + H2O + 3 H+ -> 2 CO2 + 2 Ammonium | cytoplasm | 3.5.1.54 | WP_003116237.1 or WP_003116236.1 or WP_003117929.1 or WP_003117928.1 or ((PADK2_RS15125 or PADK2_RS23425 or PADK2_RS02510) and (PADK2_RS23430 or PADK2_RS02505 or PADK2_RS15120)) | -
AMID: amidase | 4-Guanidinobutanamide + H2O -> 4-Guanidinobutanoate + Ammonium | cytoplasm | 3.5.1.4 | PADK2_RS07510 or PADK2_RS06415 or PADK2_RS05405 | -
AMID2: amidase | H2O + 2-Phenylacetamide -> Ammonium + phenylacetate | cytoplasm | 3.5.1.4 | PADK2_RS07510 or PADK2_RS06415 or PADK2_RS05405 | -
AMID4: amidase | Acetamide + H2O -> Acetate + Ammonium | cytoplasm | 3.5.1.4 | PADK2_RS05405 or PADK2_RS06415 or PADK2_RS07510 | -
AMID5: amidase | Acrylamide + H2O -> acrylate + Ammonium | cytoplasm | 3.5.1.4 | PADK2_RS06415 or PADK2_RS05405 or PADK2_RS07510 | -
ARGDA: Arginine deiminase | L-arginine + H2O -> L-citrulline + Ammonium | cytoplasm | 3.5.3.6 | PADK2_RS27370 or WP_003100029.1 or WP_003100029.1 or PADK2_RS27370 | -
ARGDC: arginine decarboxylase | L-arginine + H+ -> agmatinium(2+) + CO2 | cytoplasm | 4.1.1.19 | PADK2_RS25675 or WP_003095365.1 | -
AGMD: Agmantine deiminase | agmatinium(2+) + H2O -> N-Carbamoylputrescine + Ammonium | cytoplasm | 3.5.3.12 | PADK2_RS01465 or WP_003118139.1 | -
NCPTRCA: N-Carbamoylputrescine amidase | H2O + 2 H+ + N-Carbamoylputrescine -> CO2 + Ammonium + Putrescine | cytoplasm | 3.5.1.53 | - | -
PSCNABT: Spermidine:putrescine 4-aminobutyltransferase | Putrescine + Spermidine <-> trimethylenediaminium + Homospermidine | cytoplasm | - | WP_031628632.1 or WP_003116143.1 | -
PTRCABT: Putrescine:putrescine 4-aminobutyltransferase (ammonia-forming) | 2 Putrescine <-> Homospermidine + Ammonium | cytoplasm | - | WP_031628632.1 | -
AGMT: agmatinase | agmatinium(2+) + H2O -> Putrescine + Urea | cytoplasm | 3.5.3.11 | WP_003104498.1 or WP_003082966.1 | -
ARGR: Arginine racemase | L-arginine <-> D-arginine | cytoplasm | - | PADK2_RS09360 or PADK2_RS16995 or PADK2_RS27460 | -
AST: Arginine succinyltransferase | L-arginine + Succinyl-CoA -> CoA + H+ + N2-Succinyl-L-arginine | cytoplasm | 2.3.1.109 | PADK2_RS21165 or WP_003117118.1 | -
SADH: Succinylarginine dihydrolase | 2 H2O + 2 H+ + N2-Succinyl-L-arginine -> CO2 + 2 Ammonium + N2-Succinyl-L-ornithine | cytoplasm | 2.6.1.69 | WP_003085956.1 or PADK2_RS21155 or PADK2_RS27370 or WP_003100029.1 | -
SOTA: Succinylornithine transaminase | 2-Oxoglutarate + N2-Succinyl-L-ornithine -> L-glutamate + N2-Succinyl-L-glutamate 5-semialdehyde | cytoplasm | 2.6.1.81 | PADK2_RS21175 | -
SGSAD: Succinylglutamic semialdehyde dehydrogenase | H2O + NAD+ + N2-Succinyl-L-glutamate 5-semialdehyde -> 2 H+ + NADH + N2-Succinyl-L-glutamate | cytoplasm | 1.2.1.71 | PADK2_RS21160 | -
SGDS: Succinylglutamate desuccinylase | H2O + N2-Succinyl-L-glutamate -> L-glutamate + Succinate | cytoplasm | 3.5.1.96 | WP_003112605.1 or PADK2_RS21145 or WP_003112605.1 or PADK2_RS21145 | -
CBMKr: Carbamate kinase | ATP + CO2 + Ammonium <-> ADP + Carbamoyl phosphate + 2 H+ | cytoplasm | 2.7.2.2 | WP_003100033.1 or PADK2_RS27380 | -
ACOCT: N-acetylornithine carbamoyltransferase | N(2)-acetyl-L-ornithine + Carbamoyl phosphate -> N-Acetyl-L-citrulline + phosphate | cytoplasm | 2.1.3.9 | WP_003110216.1 or PADK2_RS02775 | -
CRTNIH: Creatinine iminohydrolase | creatinine + H2O + H+ <-> N-Methylhydantoin + Ammonium | cytoplasm | - | PADK2_RS04160 or WP_014833887.1 or PADK2_RS04125 | -
EHGLAT: L-Erythro-4-Hydroxyglutamate:2-Oxoglutarate Aminotransferase | 2-Oxoglutarate + erythro-4-hydroxy-L-glutamate(1-) -> 4-hydroxy-2-oxoglutarate(2-) + L-glutamate | cytoplasm | 2.6.1.1 | PADK2_RS17420 or PADK2_RS28890 or PADK2_RS27940 or WP_003117623.1 or WP_003104588.1 or PADK2_RS21300 or WP_003116162.1 | -
DDPGA: 2-dehydro-3-deoxy-phosphogluconate aldolase | 4-hydroxy-2-oxoglutarate(2-) <-> glyoxylate + Pyruvate | cytoplasm | 4.1.2.14 | ((PADK2_RS08755 or PADK2_RS08485) and (PADK2_RS08485 or PADK2_RS08755)) or PADK2_RS08485 or PADK2_RS08755 | -
GGGABADr: gamma-glutamyl-gamma aminobutyric acid dehydrogenase | gamma-glutamyl-gamma-butyraldehyde + H2O + NADP+ <-> gamma-glutamyl-gamma aminobutyric acid + 2 H+ + NADPH | cytoplasm | 1.2.1.- | PADK2_RS08825 or WP_003111187.1 or PADK2_RS07805 | -
GGGABARr: Gamma-glutamyl-gamma aminobutyric acid dehydrogenase, NAD | gamma-glutamyl-gamma-butyraldehyde + H2O + NAD+ <-> gamma-glutamyl-gamma aminobutyric acid + 2 H+ + NADH | cytoplasm | 1.2.1.- | WP_003111187.1 or PADK2_RS07805 or PADK2_RS08825 | -
MBPAOMT: S-Adenosyl-L-methionine:[myelin-basic-protein]-arginine N-omega methyltransferase | S-Adenosyl-L-methionine + [Myeline basic protein] L-arginine <-> S-Adenosyl-L-homocysteine + H+ + [Myeline basic protein] N(omega)-methyl-L-arginine | cytoplasm | - | WP_003088025.1 | -
MTRI: 5-Methylthioribose-1-Phosphate Isomerase | 5-Methylthio-5-deoxy-D-ribose 1-phosphate <-> 5-Methylthio-5-deoxy-D-ribulose 1-phosphate | cytoplasm | 5.3.1.23 | WP_003091449.1 or PADK2_RS08545 | -
MDRPD: 5-Methylthio-5-Deoxy-D-Ribulose 1-Phosphate Dehydratase | 5-Methylthio-5-deoxy-D-ribulose 1-phosphate -> 2,3-diketo-5-methylthio-1-phosphopentane + H2O | cytoplasm | 4.2.1.109 | PADK2_RS17275 or WP_003087655.1 | -
PROD3: Proline dehydrogenase (trans-4-Hydroxy-L-proline) | trans-4-hydroxy-L-proline + FAD <-> L-1-Pyrroline-3-hydroxy-5-carboxylate + FADH2 + H+ | cytoplasm | 1.5.99.8 | PADK2_RS21720 | -

Genes: PADK2_RS19345, PADK2_RS04115, PADK2_RS02215, WP_003084657.1, PADK2_RS19270, WP_003117443.1, PADK2_RS19275, 1093787.3.4654_19_1.peg, WP_003110216.1, PADK2_RS02775, 1093787.3.670_7.peg, PADK2_RS03220, PADK2_RS25330, PADK2_RS01465, WP_003118139.1, WP_003104498.1, WP_003082966.1, WP_003116237.1, WP_003116236.1, WP_003117929.1, WP_003117928.1, PADK2_RS15125, PADK2_RS23425, PADK2_RS02510, PADK2_RS23430, PADK2_RS02505, PADK2_RS15120, PADK2_RS07510, PADK2_RS06415, PADK2_RS05405, WP_003090868.1, PADK2_RS10530, PADK2_RS27370, WP_003100029.1, PADK2_RS25675, WP_003095365.1, PADK2_RS09360, PADK2_RS16995, PADK2_RS27460, PADK2_RS21165, WP_003117118.1, WP_003100033.1, PADK2_RS27380, PADK2_RS04160, WP_014833887.1, PADK2_RS04125, PADK2_RS08755, PADK2_RS08485, PADK2_RS17420, PADK2_RS28890, PADK2_RS27940, WP_003117623.1, WP_003104588.1, PADK2_RS21300, WP_003116162.1, 1093787.3.886.peg, PADK2_RS08825, WP_003111187.1, PADK2_RS07805, 1093787.3.4909.peg, WP_003088025.1, PADK2_RS17275, WP_003087655.1, WP_003091449.1, PADK2_RS08545, WP_003092403.1, 1093787.3.5268.peg, 1093787.3.5584_17.peg, 1093787.3.5800_17.peg, PADK2_RS01995, WP_003084546.1, PADK2_RS21720, WP_031628632.1, WP_003116143.1, WP_003085956.1, PADK2_RS21155, WP_003112605.1, PADK2_RS21145, PADK2_RS21160, PADK2_RS21175, PADK2_RS25820, PADK2_RS25805, PADK2_RS25815, WP_014834146.1, PADK2_RS25940, WP_003095530.1, PADK2_RS25945, PADK2_RS25800, PADK2_RS25935, WP_003116119.1, PADK2_RS01470